One subsystem of 378_genome (pavan-kumar-s/community_modelling), a genome-scale metabolic model of an organism or community that the file does not name: 84 reactions and 6 genes.

reaction | equation | compartment | EC | gene rule | PMID
Butanoate:CoA ligase (AMP-forming) | ATP + CoA + Butyrate → H+ + AMP + PPi + Butyryl-CoA | cytosol | 6.2.1.3 | NODE_2_464024_465607 | -
Palmitate:CoA ligase (AMP-forming) | ATP + CoA + Palmitate → H+ + AMP + PPi + Palmitoyl-CoA | cytosol | 6.2.1.3 | NODE_2_464024_465607 | -
FACOAL140(ISO) | ATP + CoA + fa1 → AMP + PPi + fa1coa | cytosol | 6.2.1.3 | NODE_2_464024_465607 | -
FACOAL150(anteiso) | ATP + CoA + fa4 → AMP + PPi + fa4coa | cytosol | 6.2.1.3 | NODE_2_464024_465607 | -
FACOAL150(ISO) | ATP + CoA + fa3 → AMP + PPi + fa3coa | cytosol | 6.2.1.3 | NODE_2_464024_465607 | -
FACOAL160(ISO) | ATP + CoA + fa6 → AMP + PPi + fa6coa | cytosol | 6.2.1.3 | NODE_2_464024_465607 | -
FACOAL170(anteiso) | ATP + CoA + fa12 → AMP + PPi + fa12coa | cytosol | 6.2.1.3 | NODE_2_464024_465607 | -
FACOAL170(ISO) | ATP + CoA + fa11 → AMP + PPi + fa11coa | cytosol | 6.2.1.3 | NODE_2_464024_465607 | -
Dodecanoyl-[acyl-carrier protein]:malonyl-CoA C-acyltransferase(decarboxylating, oxoacyl- and enoyl-reducing) | H+ + NADH + (2E)-Dodecenoyl-[acp] → NAD + Dodecanoyl-ACP | cytosol | 2.3.1.86 | NODE_2_464042_465610 | -
dodecanoyl-[acyl-carrier-protein]:malonyl-[acyl-carrier-protein] C-acyltransferase (decarboxylating) | H+ + Dodecanoyl-ACP + Malonyl-acyl-carrierprotein- → CO2 + 3-oxotetradecanoyl-acp + ACP | cytosol | 2.3.1.180 | NODE_2_464042_465610 or NODE_1_2522421_2521420 or NODE_2_531589_532833 | -
Dodecanoyl-[acyl-carrier-protein] hydrolase | H2O + Dodecanoyl-ACP → H+ + ACP + ddca | cytosol | 3.1.2.21 | NODE_1_644433_646634 | -
acyl-coenzyme A ligase | ATP + CoA + ddca → H+ + AMP + PPi + Lauroyl-CoA | cytosol | 6.2.1.3 | NODE_2_464024_465607 | -
(3R)-3-Hydroxybutanoyl-[acyl-carrier-protein] hydro-lyase | (R)-3-Hydroxybutanoyl-[acyl-carrier protein] → H2O + But-2-enoyl-[acyl-carrier protein] | cytosol | 4.2.1.59, 4.2.1.58, 4.2.1.60, 4.2.1.61 | NODE_1_2237914_2239296 | -
Butyryl-[acyl-carrier protein]:malonyl-CoA C-acyltransferase(decarboxylating, oxoacyl- and enoyl-reducing) | H+ + NADH + But-2-enoyl-[acyl-carrier protein] → NAD + Butyryl-ACP | cytosol | 2.3.1.86 | NODE_2_464042_465610 | -
butyryl-[acyl-carrier protein]:malonyl-[acyl-carrier-protein] C-acyltransferase (decarboxylating) | H+ + Butyryl-ACP + Malonyl-acyl-carrierprotein- → CO2 + 3-Oxohexanoyl-[acp] + ACP | cytosol | 2.3.1.180 | NODE_2_464042_465610 or NODE_1_2522421_2521420 or NODE_2_531589_532833 | -
3-hydroxyacyl-[acyl-carrier-protein] dehydratase (n-C4:0) | (R)-3-Hydroxyacyl-[acyl-carrier protein] ⇌ H2O + But-2-enoyl-[acyl-carrier protein] | cytosol | 4.2.1.59, 4.2.1.58, 4.2.1.60, 4.2.1.61 | NODE_1_2237914_2239296 | -
(3R)-3-Hydroxybutanoyl-[acyl-carrier-protein] hydro-lyase | D-3-Hydroxyhexanoyl-[acp] ⇌ H2O + (2E)-Hexenoyl-[acp] | cytosol | 4.2.1.59, 4.2.1.58, 4.2.1.60, 4.2.1.61 | NODE_2_464042_465610 or NODE_1_2237914_2239296 | -
Hexanoyl-[acyl-carrier protein]:malonyl-CoA C-acyltransferase(decarboxylating, oxoacyl- and enoyl-reducing) | H+ + NADH + (2E)-Hexenoyl-[acp] → NAD + Hexanoyl-ACP | cytosol | 2.3.1.86 | NODE_2_464042_465610 | -
hexanoyl-[acyl-carrier protein]:malonyl-[acyl-carrier-protein] C-acyltransferase (decarboxylating) | H+ + Hexanoyl-ACP + Malonyl-acyl-carrierprotein- → CO2 + 3-oxooctanoyl-acp + ACP | cytosol | 2.3.1.180 | NODE_2_464042_465610 or NODE_1_2522421_2521420 or NODE_2_531589_532833 | -
(3R)-3-Hydroxypalmitoyl-[acyl-carrier-protein] hydro-lyase | R-3-hydroxypalmitoyl-acyl-carrierprotein- ⇌ H2O + (2E)-Hexadecenoyl-[acp] | cytosol | 4.2.1.59, 4.2.1.58, 4.2.1.60, 4.2.1.61 | NODE_2_464042_465610 or NODE_1_2237914_2239296 | -
Hexadecanoyl-[acyl-carrier protein]:malonyl-CoA C-acyltransferase(decarboxylating, oxoacyl- and enoyl-reducing) | H+ + NADH + (2E)-Hexadecenoyl-[acp] → NAD + hexadecanoyl-acp | cytosol | 2.3.1.86 | NODE_2_464042_465610 | -
trans hexadecenoyl-[acp] reductase | H+ + NADH + (2E)-Hexadecenoyl-[acp] → NAD + Palmitoyl-ACP | cytosol | 1.3.1.9 | - | -
3-oxoacyl-[acyl-carrier-protein] synthase (n-C18:0) | H+ + Malonyl-acyl-carrierprotein- + Palmitoyl-ACP → CO2 + ACP + 3-Oxooctadecanoyl-[acyl-carrier protein] | cytosol | 2.3.1.179, 2.3.1.41 | NODE_2_531589_532833 | -
(3R)-3-Hydroxybutanoyl-[acyl-carrier-protein] hydro-lyase | (R)-3-Hydroxydecanoyl-[acyl-carrier protein] ⇌ H2O + (2E)-Decenoyl-[acp] | cytosol | 4.2.1.59, 4.2.1.58, 4.2.1.60, 4.2.1.61 | NODE_2_464042_465610 or NODE_1_2237914_2239296 | -
Decanoyl-[acyl-carrier protein]:malonyl-CoA C-acyltransferase(decarboxylating, oxoacyl- and enoyl-reducing) | H+ + NADH + (2E)-Decenoyl-[acp] → NAD + Decanoyl-ACP | cytosol | 2.3.1.86 | NODE_2_464042_465610 | -
Decanoyl-[acyl-carrier protein]:malonyl-[acyl-carrier-protein] C-acyltransferase (decarboxylating) | H+ + Decanoyl-ACP + Malonyl-acyl-carrierprotein- → CO2 + 3-oxododecanoyl-acp + ACP | cytosol | 2.3.1.180 | NODE_2_464042_465610 or NODE_1_2522421_2521420 or NODE_2_531589_532833 | -
fatty-acyl-ACP hydrolase | H2O + Decanoyl-ACP → H+ + ACP + Decanoate | cytosol | 3.1.2.14 | - | -
fatty-acid--CoA ligase (decanoate), peroxisomal | ATP + CoA + Decanoate → H+ + AMP + PPi + Decanoyl-CoA | cytosol | 6.2.1.3 | NODE_2_464024_465607 | -
(3R)-3-Hydroxybutanoyl-[acyl-carrier-protein] hydro-lyase | (R)-3-Hydroxyoctanoyl-[acyl-carrier protein] → H2O + (2E)-Octenoyl-[acp] | cytosol | 4.2.1.59, 4.2.1.58, 4.2.1.60, 4.2.1.61 | NODE_2_464042_465610 or NODE_1_2237914_2239296 | -
Octanoyl-[acyl-carrier protein]:malonyl-CoA C-acyltransferase(decarboxylating, oxoacyl- and enoyl-reducing) | H+ + NADH + (2E)-Octenoyl-[acp] → NAD + Octanoyl-ACP | cytosol | 2.3.1.86 | NODE_2_464042_465610 | -
Octanoyl-[acyl-carrier protein]:malonyl-[acyl-carrier-protein] C-acyltransferase (decarboxylating) | H+ + Octanoyl-ACP + Malonyl-acyl-carrierprotein- → CO2 + 3-oxodecanoyl-acp + ACP | cytosol | 2.3.1.180 | NODE_2_464042_465610 or NODE_1_2522421_2521420 or NODE_2_531589_532833 | -
fatty-acyl-ACP hydrolase | H2O + Octanoyl-ACP → H+ + ACP + octanoate | cytosol | 3.1.2.14 | - | -
octanoyl-CoA ligase | ATP + CoA + octanoate → H+ + AMP + PPi + Octanoyl-CoA | cytosol | 6.2.1.3 | NODE_2_464024_465607 | -
(3R)-3-Hydroxypalmitoyl-[acyl-carrier-protein] hydro-lyase | HMA ⇌ H2O + (2E)-Tetradecenoyl-[acp] | cytosol | 4.2.1.59, 4.2.1.58, 4.2.1.60, 4.2.1.61 | NODE_2_464042_465610 or NODE_1_2237914_2239296 | -
Tetradecanoyl-[acyl-carrier protein]:malonyl-CoA C-acyltransferase(decarboxylating, oxoacyl- and enoyl-reducing) | H+ + NADH + (2E)-Tetradecenoyl-[acp] → NAD + Myristoyl-ACP | cytosol | 2.3.1.86 | NODE_2_464042_465610 | -
Tetradecanoyl-[acyl-carrier protein]:malonyl-[acyl-carrier-protein] C-acyltransferase (decarboxylating) | H+ + Myristoyl-ACP + Malonyl-acyl-carrierprotein- → CO2 + 3-oxohexadecanoyl-acp + ACP | cytosol | 2.3.1.180 | NODE_2_464042_465610 or NODE_1_2522421_2521420 or NODE_2_531589_532833 | -
fatty-acyl-ACP hydrolase | H2O + Myristoyl-ACP → H+ + ACP + Myristic acid | cytosol | 3.1.2.14 | - | -
acyl-coenzyme A ligase | ATP + CoA + Myristic acid → H+ + AMP + PPi + Myristoyl-CoA | cytosol | 6.2.1.3 | NODE_2_464024_465607 | -
acyl-[acyl-carrier-protein]:NAD+ oxidoreductase | H+ + NADH + trans-2,3-Dehydroacyl-[acyl-carrier protein] → NAD + Acyl-[acyl-carrier protein] | cytosol | 1.3.1.9 | - | -
(3R)-3-Hydroxypalmitoyl-[acyl-carrier protein] hydro-lyase | R-3-hydroxypalmitoyl-acyl-carrierprotein- ⇌ H2O + 2-Hexadecenoyl-[acyl-carrier protein] | cytosol | 4.2.1.59, 4.2.1.58, 4.2.1.60, 4.2.1.61 | NODE_1_2237914_2239296 | -
rxn07579 | H+ + NADH + (2E)-Octadecenoyl-[acp] → NAD + Stearoyl-[acyl-carrier protein] | cytosol | 1.3.1.9 | - | -
RXN-9548 | H2O + Stearoyl-[acyl-carrier protein] → H+ + ACP + ocdca | cytosol | 3.1.2.14 | - | -
acyl-coenzyme A ligase | ATP + CoA + ocdca → H+ + AMP + PPi + strcoa | cytosol | 6.2.1.3 | NODE_2_464024_465607 | -
3-hydroxyacyl-[acyl-carrier-protein] dehydratase (n-C12:1) | (R)-3-hydroxy-cis-dodec-5-enoyl-[acyl-carrier protein] → H2O + trans-3-cis-5-dodecenoyl-[acyl-carrier protein] | cytosol | 4.2.1.59, 4.2.1.58, 4.2.1.60, 4.2.1.61 | NODE_1_2237914_2239296 | -
enoyl-[acyl-carrier-protein] reductase (NADH) (n-C12:1) | H+ + NADH + trans-3-cis-5-dodecenoyl-[acyl-carrier protein] ⇌ NAD + cis-dodec-5-enoyl-[acyl-carrier protein] | cytosol | 1.3.1.9 | - | -
3-oxoacyl-[acyl-carrier-protein] synthase (n-C14:1) | H+ + Malonyl-acyl-carrierprotein- + cis-dodec-5-enoyl-[acyl-carrier protein] → CO2 + ACP + 3-oxo-cis-myristol-7-eoyl-[acyl-carrier protein] | cytosol | 2.3.1.179, 2.3.1.41 | NODE_2_531589_532833 | -
3-hydroxyacyl-[acyl-carrier-protein] dehydratase (n-C14:1) | (R)-3-hydroxy-cis-myristol-7-eoyl-[acyl-carrier protein] → H2O + trans-3-cis-7-myristoleoyl-[acyl-carrier protein] | cytosol | 4.2.1.59, 4.2.1.58, 4.2.1.60, 4.2.1.61 | NODE_1_2237914_2239296 | -
enoyl-[acyl-carrier-protein] reductase (NADH) (n-C14:1) | H+ + NADH + trans-3-cis-7-myristoleoyl-[acyl-carrier protein] ⇌ NAD + Tetradecenoyl-ACP | cytosol | 1.3.1.9 | - | -
3-oxoacyl-[acyl-carrier-protein] synthase (n-C16:1) | H+ + Malonyl-acyl-carrierprotein- + Tetradecenoyl-ACP → CO2 + ACP + 3-oxo-cis-palm-9-eoyl-[acyl-carrier protein] | cytosol | 2.3.1.179, 2.3.1.41 | NODE_2_531589_532833 | -
3-hydroxyacyl-[acyl-carrier-protein] dehydratase (n-C16:1) | (R)-3-hydroxy-cis-palm-9-eoyl-[acyl-carrier protein] → H2O + trans-3-cis-9-palmitoleoyl-[acyl-carrier protein] | cytosol | 4.2.1.59, 4.2.1.58, 4.2.1.60, 4.2.1.61 | NODE_1_2237914_2239296 | -
enoyl-[acyl-carrier-protein] reductase (NADH) (n-C16:1) | H+ + NADH + trans-3-cis-9-palmitoleoyl-[acyl-carrier protein] ⇌ NAD + Hexadecenoyl-ACP | cytosol | 1.3.1.9 | - | -
3-oxoacyl-[acyl-carrier-protein] synthase (n-C18:1) | H+ + Malonyl-acyl-carrierprotein- + Hexadecenoyl-ACP → CO2 + ACP + 3-oxo-cis-vacc-11-enoyl-[acyl-carrier protein] | cytosol | 2.3.1.179, 2.3.1.41 | NODE_2_531589_532833 | -
3-hydroxyacyl-[acyl-carrier-protein] dehydratase (n-C18:0) | R-3-Hydroxyoctadecanoyl-acyl-carrierprotein- → H2O + trans-octadec-2-enoyl-[acyl-carrier protein] | cytosol | 4.2.1.59, 4.2.1.58, 4.2.1.60, 4.2.1.61 | NODE_1_2237914_2239296 | -
3-hydroxyacyl-[acyl-carrier-protein] dehydratase (n-C18:1) | (R)-3-hydroxy-cis-vacc-11-enoyl-[acyl-carrier protein] → H2O + trans-3-cis-11-vacceoyl-[acyl-carrier protein] | cytosol | 4.2.1.59, 4.2.1.58, 4.2.1.60, 4.2.1.61 | NODE_1_2237914_2239296 | -
enoyl-[acyl-carrier-protein] reductase (NADH) (n-C18:1) | H+ + NADH + trans-3-cis-11-vacceoyl-[acyl-carrier protein] ⇌ NAD + Octadecenoyl-ACP | cytosol | 1.3.1.9 | - | -
3-oxoacyl-[acyl-carrier-protein] synthase (n-C12:1) | H+ + Malonyl-acyl-carrierprotein- + cis-dec-3-enoyl-[acyl-carrier protein] → CO2 + ACP + 3-oxo-cis-dodec-5-enoyl-[acyl-carrier protein] | cytosol | 2.3.1.179, 2.3.1.41 | NODE_2_531589_532833 | -
fatty-acid-CoA ligase (decanoate transport via vectoral Co-A coupling) | ATP [cytosol] + CoA [cytosol] + H+ [extracellular space] + Decanoate [extracellular space] → 2 H+ [cytosol] + AMP [cytosol] + PPi [cytosol] + Decanoyl-CoA [cytosol] | several | 6.2.1.3 | NODE_2_464024_465607 | -
fatty-acid-CoA ligase (dodecanoate transport via vectoral Co-A coupling) | ATP [cytosol] + CoA [cytosol] + H+ [extracellular space] + ddca [extracellular space] → 2 H+ [cytosol] + AMP [cytosol] + PPi [cytosol] + Lauroyl-CoA [cytosol] | several | 6.2.1.3 | NODE_2_464024_465607 | -
fatty-acid-CoA ligase (tetradecanoate transport via vectoral Co-A coupling) | ATP [cytosol] + CoA [cytosol] + H+ [extracellular space] + Myristic acid [extracellular space] → 2 H+ [cytosol] + AMP [cytosol] + PPi [cytosol] + Myristoyl-CoA [cytosol] | several | 6.2.1.3 | NODE_2_464024_465607 | -
fatty-acid-CoA ligase (tetradecenoate transport via vectoral Co-A coupling) | ATP [cytosol] + CoA [cytosol] + H+ [extracellular space] + tetradecenoate [extracellular space] → H+ [cytosol] + AMP [cytosol] + PPi [cytosol] + Tetradecenoyl-CoA [cytosol] | several | 6.2.1.3 | NODE_2_464024_465607 | -
fatty-acid-CoA ligase (hexadecanoate transport via vectoral Co-A coupling) | ATP [cytosol] + CoA [cytosol] + H+ [extracellular space] + Palmitate [extracellular space] → 2 H+ [cytosol] + AMP [cytosol] + PPi [cytosol] + Palmitoyl-CoA [cytosol] | several | 6.2.1.3 | NODE_2_464024_465607 | -
fatty-acid-CoA ligase (hexadecenoate transport via vectoral Co-A coupling) | ATP [cytosol] + CoA [cytosol] + H+ [extracellular space] + hexadecenoate [extracellular space] → H+ [cytosol] + AMP [cytosol] + PPi [cytosol] + Hexadecenoyl-CoA [cytosol] | several | 6.2.1.3 | NODE_2_464024_465607 | -
fatty-acid-CoA ligase (octadecanoate transport via vectoral Co-A coupling) | ATP [cytosol] + CoA [cytosol] + H+ [extracellular space] + ocdca [extracellular space] → 2 H+ [cytosol] + AMP [cytosol] + PPi [cytosol] + strcoa [cytosol] | several | 6.2.1.3 | NODE_2_464024_465607 | -
fatty-acid-CoA ligase (octadecenoate transport via vectoral Co-A coupling) | ATP [cytosol] + CoA [cytosol] + H+ [extracellular space] + octadecenoate [extracellular space] → H+ [cytosol] + AMP [cytosol] + PPi [cytosol] + Octadecenoyl-CoA [cytosol] | several | 6.2.1.3 | NODE_2_464024_465607 | -
fatty-acid-CoA ligase (hexanoate transport via vectoral Co-A coupling) | ATP [cytosol] + CoA [cytosol] + H+ [extracellular space] + Hexanoate [extracellular space] → 2 H+ [cytosol] + AMP [cytosol] + PPi [cytosol] + Hexanoyl-CoA [cytosol] | several | 6.2.1.3 | NODE_2_464024_465607 | -
fatty-acid-CoA ligase (octanoate transport via vectoral Co-A coupling) | ATP [cytosol] + CoA [cytosol] + H+ [extracellular space] + octanoate [extracellular space] → 2 H+ [cytosol] + AMP [cytosol] + PPi [cytosol] + Octanoyl-CoA [cytosol] | several | 6.2.1.3 | NODE_2_464024_465607 | -
fatty-acid--CoA ligase (octadecynoate) | ATP + CoA + octadecynoate → AMP + PPi + Octadecynoyl-CoA | cytosol | 6.2.1.3 | NODE_2_464024_465607 | -
fatty-acyl-ACP hydrolase | H2O + Octadecanoyl-ACP → H+ + ACP + ocdca | cytosol | 3.1.2.14 | - | -
fatty-acid--CoA ligase (Iso-C16:1) | ATP + CoA + Fatty acid (Iso-C16:1) ⇌ H+ + AMP + PPi + Iso-C16:1 CoA | cytosol | 6.2.1.3 | NODE_2_464024_465607 | -
fatty-acid--CoA ligase (anteiso-C17:1) | ATP + CoA + Fatty acid (Anteiso-C17:1) ⇌ H+ + AMP + PPi + Anteiso-C17:1 CoA | cytosol | 6.2.1.3 | NODE_2_464024_465607 | -
fatty-acid--CoA ligase (Iso-C17:1) | ATP + CoA + Fatty acid (Iso-C17:1) ⇌ H+ + AMP + PPi + Iso-C17:1 CoA | cytosol | 6.2.1.3 | NODE_2_464024_465607 | -
fatty-acid--CoA ligase (Iso-C14:0) | ATP + CoA + fa1 → AMP + PPi + Iso-C14:0 CoA | cytosol | 6.2.1.3 | NODE_2_464024_465607 | -
fatty-acid--CoA ligase (anteiso-C15:0) | ATP + CoA + fa4 → AMP + PPi + Anteiso-C15:0 CoA | cytosol | 6.2.1.3 | NODE_2_464024_465607 | -
fatty-acid--CoA ligase (Iso-C15:0) | ATP + CoA + fa3 → AMP + PPi + Iso-C15:0 CoA | cytosol | 6.2.1.3 | NODE_2_464024_465607 | -
fatty-acid--CoA ligase (Iso-C16:0) | ATP + CoA + fa6 → AMP + PPi + Iso-C16:0 CoA | cytosol | 6.2.1.3 | NODE_2_464024_465607 | -
fatty-acid--CoA ligase (Iso-C17:0) | ATP + CoA + fa11 → AMP + PPi + Iso-C17:0 CoA | cytosol | 6.2.1.3 | NODE_2_464024_465607 | -
acyl coa transferase (c18:1(c9)) | ATP + CoA + Oleate → H+ + AMP + PPi + cis-octadec-9-enoyl-coa | cytosol | 6.2.1.3 | NODE_2_464024_465607 | -
b-ketoacyl synthetase (Iso-C14:0) | 12 H+ + 8 NADPH + 4 Malonyl-acyl-carrierprotein- + Iso-C6:0 ACP → 4 CO2 + 4 H2O + 8 NADP + 4 ACP + Iso-C14:0 ACP | cytosol | 2.3.1.179, 2.3.1.41 | NODE_2_531589_532833 | -
b-ketoacyl synthetase (Iso-C15:0) | 12 H+ + 8 NADPH + 4 Malonyl-acyl-carrierprotein- + Iso-C7:0 ACP → 4 CO2 + 4 H2O + 8 NADP + 4 ACP + iso-C15:0 ACP | cytosol | 2.3.1.179, 2.3.1.41 | NODE_2_531589_532833 | -
b-ketoacyl synthetase (C15:0) | 15 H+ + 10 NADPH + 5 Malonyl-acyl-carrierprotein- + Fatty Acid (n-C5:0 ACP) → 5 CO2 + 5 H2O + 10 NADP + 5 ACP + pentadecanoyl-ACP (n-C15:0ACP) | cytosol | 2.3.1.179, 2.3.1.41 | NODE_2_531589_532833 | -
b-ketoacyl synthetase (Iso-C16:0) | 15 H+ + 10 NADPH + 5 Malonyl-acyl-carrierprotein- + Iso-C6:0 ACP → 5 CO2 + 5 H2O + 10 NADP + 5 ACP + Iso-C16:0 ACP | cytosol | 2.3.1.179, 2.3.1.41 | NODE_2_531589_532833 | -
b-ketoacyl synthetase (C17:0) | 18 H+ + 12 NADPH + 6 Malonyl-acyl-carrierprotein- + Fatty Acid (n-C5:0 ACP) → 6 CO2 + 6 H2O + 12 NADP + 6 ACP + heptadecanoyl-ACP (n-C17:0ACP) | cytosol | 2.3.1.179, 2.3.1.41 | NODE_2_531589_532833 | -
MALONYL-ACPDECARBOX-RXN | H+ + Malonyl-acyl-carrierprotein- → CO2 + Acetyl-ACP | cytosol | 2.3.1.179, 2.3.1.41 | NODE_2_531589_532833 | -
Acyl-[acyl-carrier-protein]:malonyl-[acyl-carrier-protein] C-acyltransferase (decarboxylating) | H+ + Malonyl-acyl-carrierprotein- + Acetyl-ACP → CO2 + Acetoacetyl-ACP + ACP | cytosol | 2.3.1.180 | NODE_2_464042_465610 or NODE_1_2522421_2521420 or NODE_2_531589_532833 | -

Genes: NODE_2_464024_465607, NODE_2_464042_465610, NODE_1_2237914_2239296, NODE_1_2522421_2521420, NODE_2_531589_532833, NODE_1_644433_646634

Subsystem: palmitate biosynthesis II (type II fatty acid synthase)